Streptomycin biosynthesis in Paraclostridium bifermentans
Subsystem of 1490.0 (lanl/friendlyNets), a genome-scale metabolic model of Paraclostridium bifermentans. It holds 3 reactions and 6 genes.
The model file names no subsystems; reactions are grouped by the subsystem or pathway that their identifiers have in BiGG, VMH, KEGG or MetaCyc, so a group may be only a fragment of its pathway.

1. dTTP:alpha-D-glucose-1-phosphate thymidylyltransferase (rxn01675_c0), EC 2.7.7.24
   Glucose-1-phosphate + TTP => PPi + dTDPglucose  (cytosol)
   Genes: WP_150886334.1

2. dTDPglucose 4,6-hydro-lyase (rxn01997_c0), EC 4.2.1.46
   dTDPglucose => dTDP-4-oxo-6-deoxy-D-glucose + H2O  (cytosol)
   Genes: WP_191973513.1 or WP_150887074.1

3. dTDP-6-deoxy-L-mannose:NADP+ 4-oxidoreductase (rxn02003_c0), EC 1.1.1.133
   dTDP-rhamnose + NADP <=> dTDP-4-oxo-L-rhamnose + NADPH + H+  (cytosol)
   Genes: WP_150885188.1 or WP_150885176.1 or WP_150887458.1

Genes: WP_191973513.1, WP_150887074.1, WP_150886334.1, WP_150885188.1, WP_150885176.1, WP_150887458.1